Pathway: Biosynthesis of nucleotide sugars - Burkholderia pseudomallei BPC006
KEGG pathway bpq01250
Organism: Burkholderia pseudomallei BPC006 (Prokaryotes > Bacteria > Betaproteobacteria > Burkholderia)
Genes are placed on KEGG's reference pathway by orthology. The organism may not use every step.
Only part of this genome's gene assignments is listed here.
Class: Pathway map

[ADP-LDmanHep biosynthesis, sedoheptulose-7P => ADP-LDmanHep (module M00064, complete in this genome)]
1. Sedoheptulose 7-phosphate => D-glycero-beta-D-manno-Heptose 7-phosphate. Reaction R05645.
2. D-glycero-beta-D-manno-Heptose 7-phosphate => D-glycero-beta-D-manno-Heptose 1,7-bisphosphate. Reaction R05646.
3. D-glycero-beta-D-manno-Heptose 1,7-bisphosphate => D-glycero-beta-D-manno-Heptose 1-phosphate. D-glycero-beta-D-manno-Heptose 1,7-bisphosphate + H2O <=> D-glycero-beta-D-manno-Heptose 1-phosphate + Orthophosphate (R05647, EC 3.1.3.82). Catalysed by D-glycero-D-manno-heptose 1,7-bisphosphate phosphatase: BPC006_I0700, BPC006_I3323.
4. D-glycero-beta-D-manno-Heptose 1-phosphate => ADP-D-glycero-beta-D-manno-heptose. ATP + D-glycero-beta-D-manno-Heptose 1-phosphate <=> Diphosphate + ADP-D-glycero-beta-D-manno-heptose (R05644, EC 2.7.7.70). Catalysed by D-glycero-beta-D-manno-heptose 1-phosphate adenylyltransferase: BPC006_I0429.
5. ADP-D-glycero-beta-D-manno-heptose <=> ADP-L-glycero-beta-D-manno-heptose (R05176, EC 5.1.3.20). Catalysed by ADP-L-glycero-D-manno-heptose 6-epimerase: BPC006_I2977.

[UDP-GlcNAc biosynthesis, prokaryotes, Fru-6P => UDP-GlcNAc (module M00909, complete in this genome)]
1. D-Fructose 6-phosphate => D-Glucosamine 6-phosphate. L-Glutamine + D-Fructose 6-phosphate <=> L-Glutamate + D-Glucosamine 6-phosphate (R00768, EC 2.6.1.16). Catalysed by glutamine---fructose-6-phosphate transaminase (isomerizing): BPC006_I0318, BPC006_I0542, BPC006_I1503, BPC006_II2703.
2. D-Glucosamine 6-phosphate => alpha-D-Glucosamine 1-phosphate. Reaction R02060.
3. alpha-D-Glucosamine 1-phosphate => N-Acetyl-alpha-D-glucosamine 1-phosphate. Acetyl-CoA + alpha-D-Glucosamine 1-phosphate <=> CoA + N-Acetyl-alpha-D-glucosamine 1-phosphate (R05332, EC 2.3.1.157). Catalysed by bifunctional UDP-N-acetylglucosamine pyrophosphorylase / glucosamine-1-phosphate N-acetyltransferase: BPC006_I0320.
4. N-Acetyl-alpha-D-glucosamine 1-phosphate => UDP-N-acetyl-alpha-D-glucosamine. UTP + N-Acetyl-alpha-D-glucosamine 1-phosphate <=> Diphosphate + UDP-N-acetyl-alpha-D-glucosamine (R00416, EC 2.7.7.23). Catalysed by bifunctional UDP-N-acetylglucosamine pyrophosphorylase / glucosamine-1-phosphate N-acetyltransferase: BPC006_I0320.

[GDP-Man biosynthesis, Fru-6P => GDP-Man (module M01000, complete in this genome)]
1. D-Fructose 6-phosphate <=> D-Mannose 6-phosphate. D-Mannose 6-phosphate <=> D-Fructose 6-phosphate (R00772, EC 5.3.1.8). Catalysed by mannose-1-phosphate guanylyltransferase / mannose-6-phosphate isomerase: BPC006_I0632, BPC006_I3341, BPC006_II2450.
2. D-Mannose 6-phosphate <=> D-Mannose 1-phosphate (R01818, EC 5.4.2.8). Catalysed by phosphomannomutase / phosphoglucomutase: BPC006_I3163.
3. D-Mannose 1-phosphate => GDP-mannose. GTP + D-Mannose 1-phosphate <=> Diphosphate + GDP-mannose (R00885, EC 2.7.7.13). Catalysed by mannose-1-phosphate guanylyltransferase / mannose-6-phosphate isomerase: BPC006_I0632, BPC006_I3341, BPC006_II2450.

[GDP-D-Rha biosynthesis, GDP-Man => GDP-D-Rha (module M01018, complete in this genome)]
1. GDP-mannose => GDP-4-dehydro-6-deoxy-D-mannose. GDP-mannose <=> GDP-4-dehydro-6-deoxy-D-mannose + H2O (R00888, EC 4.2.1.47). Catalysed by GDPmannose 4,6-dehydratase: BPC006_II2269.
2. GDP-4-dehydro-6-deoxy-D-mannose => GDP-6-deoxy-D-mannose. GDP-6-deoxy-D-mannose + NAD+ <=> GDP-4-dehydro-6-deoxy-D-mannose + NADH + H+ (R03397, EC 1.1.1.281). Catalysed by GDP-4-dehydro-6-deoxy-D-mannose reductase: BPC006_I3327. Alternatively: GDP-6-deoxy-D-mannose + NADP+ <=> GDP-4-dehydro-6-deoxy-D-mannose + NADPH + H+ (R03399, EC 1.1.1.281). Catalysed by GDP-4-dehydro-6-deoxy-D-mannose reductase: BPC006_I3327.

[GDP-6-deoxy-Tal biosynthesis, GDP-Man => GDP-6-deoxy-Tal (module M01019, complete in this genome)]
1. GDP-mannose => GDP-4-dehydro-6-deoxy-D-mannose. Reaction R00888 (BPC006_II2269), as in step 1 of module M01018.
2. GDP-4-dehydro-6-deoxy-D-mannose => GDP-6-deoxy-D-talose. GDP-6-deoxy-D-talose + NAD+ <=> GDP-4-dehydro-6-deoxy-D-mannose + NADH + H+ (R03396, EC 1.1.1.135). Catalysed by GDP-6-deoxy-D-talose 4-dehydrogenase: BPC006_II2270. Alternatively: GDP-6-deoxy-D-talose + NADP+ <=> GDP-4-dehydro-6-deoxy-D-mannose + NADPH + H+ (R03398, EC 1.1.1.135). Catalysed by GDP-6-deoxy-D-talose 4-dehydrogenase: BPC006_II2270.

[dTDP-L-Rha biosynthesis, Glc-1P => dTDP-L-Rha (module M00793, complete in this genome)]
1. D-Glucose 1-phosphate => dTDP-glucose. Reaction R02328.
2. dTDP-glucose => dTDP-4-oxo-6-deoxy-D-glucose. dTDP-glucose <=> dTDP-4-oxo-6-deoxy-D-glucose + H2O (R06513, EC 4.2.1.46). Catalysed by dTDP-glucose 4,6-dehydratase: BPC006_I3185.
3. dTDP-4-oxo-6-deoxy-D-glucose <=> dTDP-4-dehydro-beta-L-rhamnose (R06514, EC 5.1.3.13). Catalysed by dTDP-4-dehydrorhamnose 3,5-epimerase: BPC006_I3183.
4. dTDP-4-dehydro-beta-L-rhamnose => dTDP-L-rhamnose. Reaction R02777.

[GDP-DDmanHep biosynthesis, sedoheptulose-7P => GDP-DDmanHep (module M01028, partly present)]
1. Sedoheptulose 7-phosphate => D-glycero-alpha-D-manno-Heptose 7-phosphate. Reaction R09769.
2. D-glycero-alpha-D-manno-Heptose 7-phosphate => D-glycero-alpha-D-manno-Heptose 1,7-bisphosphate. Reaction R09770.
3. D-glycero-alpha-D-manno-Heptose 1,7-bisphosphate => D-glycero-alpha-D-manno-Heptose 1-phosphate. D-glycero-alpha-D-manno-Heptose 1,7-bisphosphate + H2O <=> D-glycero-alpha-D-manno-Heptose 1-phosphate + Orthophosphate (R09771, EC 3.1.3.83). Catalysed by D-glycero-D-manno-heptose 1,7-bisphosphate phosphatase: BPC006_I0700, BPC006_I3323.
4. D-glycero-alpha-D-manno-Heptose 1-phosphate => GDP-D-glycero-alpha-D-manno-heptose. D-glycero-alpha-D-manno-Heptose 1-phosphate + GTP <=> GDP-D-glycero-alpha-D-manno-heptose + Diphosphate (R09772, EC 2.7.7.71). Catalysed by D-glycero-alpha-D-manno-heptose 1-phosphate guanylyltransferase: BPC006_I3324.

[Further reactions]
  CDP-4-dehydro-6-deoxy-D-glucose => CDP-4-dehydro-3,6-dideoxy-D-glucose. CDP-4-dehydro-3,6-dideoxy-D-glucose + NAD+ + H2O <=> CDP-4-dehydro-6-deoxy-D-glucose + NADH + H+ (R03391, EC 1.17.1.1). Catalysed by CDP-4-dehydro-6-deoxyglucose reductase, E3: BPC006_I0986.
  CDP-4-dehydro-6-deoxy-D-glucose => CDP-4-dehydro-3,6-dideoxy-D-glucose. CDP-4-dehydro-3,6-dideoxy-D-glucose + NADP+ + H2O <=> CDP-4-dehydro-6-deoxy-D-glucose + NADPH + H+ (R03392, EC 1.17.1.1). Catalysed by CDP-4-dehydro-6-deoxyglucose reductase, E3: BPC006_I0986.
  3-Deoxy-D-manno-octulosonate => CMP-3-deoxy-D-manno-octulosonate. CTP + 3-Deoxy-D-manno-octulosonate <=> Diphosphate + CMP-3-deoxy-D-manno-octulosonate (R03351, EC 2.7.7.38). Catalysed by 3-deoxy-manno-octulosonate cytidylyltransferase (CMP-KDO synthetase): BPC006_I0916.
  N-Acetylmuramic acid alpha-1-phosphate => UDP-N-acetylmuramate. N-Acetylmuramic acid alpha-1-phosphate + UTP <=> UDP-N-acetylmuramate + Diphosphate (R11025, EC 2.7.7.99). Catalysed by N-acetyl-alpha-D-muramate 1-phosphate uridylyltransferase: BPC006_I0690.
  alpha-D-Glucose 6-phosphate => D-Glucose 1-phosphate. D-Glucose 1-phosphate <=> alpha-D-Glucose 6-phosphate (R00959, EC 5.4.2.2). Catalysed by phosphomannomutase / phosphoglucomutase: BPC006_I3163.
  UDP-glucuronate => UDP-D-xylose. UDP-glucuronate <=> UDP-D-xylose + CO2 (R01384, EC 4.1.1.35). Catalysed by UDP-glucuronate decarboxylase: BPC006_II2979.
  UDP-N-acetyl-alpha-D-glucosamine <=> UDP-N-acetyl-D-mannosamine (R00420, EC 5.1.3.14). Catalysed by UDP-N-acetylglucosamine 2-epimerase (non-hydrolysing): BPC006_II2712.
  dTDP-6-deoxy-beta-L-talose <=> dTDP-L-rhamnose (R10279, EC 5.1.3.25). Catalysed by dTDP-L-rhamnose 4-epimerase: BPC006_I3178.
  alpha-D-Glucose 6-phosphate <=> D-Fructose 6-phosphate (R13199, EC 5.3.1.9). Catalysed by glucose-6-phosphate isomerase: BPC006_I2390.
  D-Fructose => D-Fructose 6-phosphate. ATP + D-Fructose <=> ADP + D-Fructose 6-phosphate (R00760, EC 2.7.1.4). Catalysed by fructokinase: BPC006_I0330, BPC006_I0863.

[Modules complete in this genome]
  CMP-KDO biosynthesis, ribulose-5P => CMP-KDO (M00063)
  ADP-LDmanHep biosynthesis, sedoheptulose-7P => ADP-LDmanHep (M00064)
  UDP-Glc biosynthesis, Glc => UDP-Glc (M00549)
  dTDP-L-Rha biosynthesis, Glc-1P => dTDP-L-Rha (M00793)
  UDP-GlcNAc biosynthesis, prokaryotes, Fru-6P => UDP-GlcNAc (M00909)
  UDP-MurNAc biosynthesis, Fru-6P => UDP-MurNAc (M00995)
  UDP-MurNAc biosynthesis, anhMurNAc => UDP-MurNAc (M00996)
  GDP-Man biosynthesis, Fru-6P => GDP-Man (M01000)
  GDP-D-Rha biosynthesis, GDP-Man => GDP-D-Rha (M01018)
  GDP-6-deoxy-Tal biosynthesis, GDP-Man => GDP-6-deoxy-Tal (M01019)
